Cardiolipin Biosynthesis CL(i-12:0/15:0/16:0/20:0) (SMP0232326)

Organism: Homo sapiens
Category: Metabolite Pathway / Metabolic

Summary
Cardiolipin (CL) is an important component of the inner mitochondrial membrane where it constitutes about 20% of the total lipid composition. It is essential for the optimal function of numerous enzymes that are involved in mitochondrial energy metabolism (Wikipedia). Cardiolipin biosynthesis occurs mainly in the mitochondria, but there also exists an alternative synthesis route for CDP-diacylglycerol that takes place in the endoplasmic reticulum. This second route may supplement this pathway. All membrane-localized enzymes are coloured dark green in the image. First, dihydroxyacetone phosphate (or glycerone phosphate) from glycolysis is used by the cytosolic enzyme glycerol-3-phosphate dehydrogenase [NAD(+)] to synthesize sn-glycerol 3-phosphate. Second, the mitochondrial outer membrane enzyme glycerol-3-phosphate acyltransferase esterifies an acyl-group to the sn-1 position of sn-glycerol 3-phosphate to form 1-acyl-sn-glycerol 3-phosphate (lysophosphatidic acid or LPA). Third, the enzyme 1-acyl-sn-glycerol-3-phosphate acyltransferase converts LPA into phosphatidic acid (PA or 1,2-diacyl-sn-glycerol 3-phosphate) by esterifying an acyl-group to the sn-2 position of the glycerol backbone. PA is then transferred to the inner mitochondrial membrane to continue cardiolipin synthesis. Fourth, magnesium-dependent phosphatidate cytidylyltransferase catalyzes the conversion of PA into CDP-diacylglycerol. Fifth, CDP-diacylglycerol--glycerol-3-phosphate 3-phosphatidyltransferase synthesizes phosphatidylglycerophosphate (PGP). Sixth, phosphatidylglycerophosphatase and protein-tyrosine phosphatase dephosphorylates PGP to form phosphatidylglycerol (PG). Last, cardiolipin synthase catalyzes the synthesis of cardiolipin by transferring a phosphatidyl group from a second CDP-diacylglycerol to PG. It requires a divalent metal cation cofactor.

Proteins
Glycerol-3-phosphate dehydrogenase [NAD(+)], cytoplasmic (GPD1, P21695); 1-Acyl-sn-glycerol-3-phosphate acyltransferase epsilon (AGPAT5, Q9NUQ2); Phosphatidate cytidylyltransferase 2 (CDS2, O95674); CDP-diacylglycerol--glycerol-3-phosphate 3-phosphatidyltransferase, mitochondrial (PGS1, Q32NB8); Phosphatidylglycerophosphatase and protein-tyrosine phosphatase 1 (PTPMT1, Q8WUK0); Cardiolipin synthase (CRLS1, Q9UJA2); Glycerol-3-phosphate acyltransferase

Genes in the diagram
GPAM

Metabolites
CDP-DG(16:0/20:0); Coenzyme A; Cytidine monophosphate; Cytidine triphosphate; Dihydroxyacetone phosphate; Glycerol 3-phosphate; Hydrogen Ion; Isododecanoyl-CoA; LysoPA(i-12:0/0:0); NAD; NADH; Pentadecanoyl-CoA; PG(16:0/16:0); Phosphate; Pyrophosphate; Water

Reactions among these elements
1. Dihydroxyacetone phosphate + NADH => Glycerol 3-phosphate + NAD; enzyme: Glycerol-3-phosphate dehydrogenase [NAD(+)], cytoplasmic (GPD1)
2. Isododecanoyl-CoA + Glycerol 3-phosphate => Coenzyme A + LysoPA(i-12:0/0:0); enzyme: Glycerol-3-phosphate acyltransferase (GPAM)

References
PMID 16678169, PMID 21173190, PMID 22409430, PMID 16460752, PMID 24549054, PMID 7772607, PMID 14702039, PMID 17974005